One subsystem of Path2Models BMID000000142583, a genome-scale metabolic model of Ruminococcus sp. SR1/5: 5 reactions and 7 genes.
The model assigns no subsystems; reactions are grouped by the KEGG pathway of their KEGG reaction, so a group may be only a fragment of its pathway. Arrows are two-way because the pipeline did not curate directions.

reaction | equation | compartment | EC | gene rule | PMID
acetyl-CoA:phosphate acetyltransferase | CoA + acetyl phosphate(2-) ⇌ acetyl-CoA(4-) + phosphate | intracellular | 2.3.1.8 | CK1_12040 | -
ATP:acetate phosphotransferase | acetyl phosphate(2-) + ADP ⇌ acetate + ATP | intracellular | 2.7.2.1, 2.7.2.15 | CK1_12030 | -
L-Alanine:NAD+ oxidoreductase (deaminating) | H2O + L-alanine zwitterion + NAD(+) ⇌ H(+) + NADH(2-) + NH4(+) + pyruvate | intracellular | 1.4.1.1 | CK1_01550 | -
L-glutamate:NAD+ oxidoreductase (deaminating) | H2O + NAD(+) + L-glutamate ⇌ H(+) + NADH(2-) + NH4(+) + 2-oxoglutarate | intracellular | 1.4.1.2, 1.4.1.3, 1.4.1.4 | CK1_01540 or CK1_18200 or CK1_24450 | -
taurine:2-oxoglutarate aminotransferase | 2-oxoglutarate + taurine ⇌ sulfoacetaldehyde + L-glutamate | intracellular | 2.6.1.55 | CK1_14970 | -

Subsystem: Taurine and hypotaurine metabolism